AGORA 1.03 Eubacterium saphenum ATCC 49989: Pyrimidine catabolism
Organism: Eubacterium saphenum ATCC 49989
11 reactions and 7 genes.

1. DCMP Deaminase (DCMPDA), EC 3.5.4.12
   dCMP + H2O + H+ <-> dUMP + Ammonium  (cytosol)
   Genes: g.2572.peg.849

2. 5-Nucleotidase (dUMP) (NTD1), EC 3.1.3.5, 3.1.3.89
   dUMP + H2O -> Deoxyuridine + phosphate  (cytosol)
   Genes: g.2572.peg.423

3. dCTP aminohydrolase (dUMP-forming) (DCTPAH)
   dCTP + 2 H2O -> dUMP + Ammonium + Diphosphate  (cytosol)
   Genes: g.2572.peg.213

4. Deoxycytidine Deaminase (DCYTD), EC 3.5.4.5
   Deoxycytidine + H2O + H+ -> Deoxyuridine + Ammonium  (cytosol)
   Genes: g.2572.peg.213 or g.2572.peg.395

5. DUTP Diphosphatase (DUTPDP), EC 3.6.1.-, 3.6.1.23, 3.6.1.9
   dUTP + H2O -> dUMP + H+ + Diphosphate  (cytosol)
   Genes: g.2572.peg.775 or g.2572.peg.273

6. 5-Nucleotidase (UMP) (NTD2), EC 3.1.3.5
   H2O + UMP -> phosphate + Uridine  (cytosol)

7. Pyrimidine-Nucleoside Phosphorylase (Uracil) (PYNP2r), EC 2.4.2.2, 2.4.2.3
   phosphate + Uridine <-> alpha-D-Ribose 1-phosphate + uracil  (cytosol)
   Genes: g.2572.peg.687

8. pyrimidine nucleoside phosphorylase cytosine (PYNP1r)
   cytosine + alpha-D-Ribose 1-phosphate <-> Cytidine + phosphate  (cytosol)
   Genes: g.2572.peg.687

9. Cytidine Deaminase (CYTD), EC 3.5.4.5
   Cytidine + H2O + H+ -> Ammonium + Uridine  (cytosol)
   Genes: g.2572.peg.213 or g.2572.peg.395

10. 5-Nucleotidase (CMP) (NTD4), EC 3.1.3.5, 3.1.3.91
   CMP + H2O -> Cytidine + phosphate  (cytosol)

11. 5-Nucleotidase (dTMP) (NTD5), EC 3.1.3.35, 3.1.3.5, 3.1.3.89
   dTMP + H2O -> phosphate + Thymidine  (cytosol)

Genes: g.2572.peg.213, g.2572.peg.395, g.2572.peg.849, g.2572.peg.775, g.2572.peg.273, g.2572.peg.423, g.2572.peg.687